# Glutathione metabolism - Sphingopyxis sp. QXT-31
KEGG pathway sphq00480
Organism: Sphingopyxis sp. QXT-31 (Prokaryotes > Bacteria > Alphaproteobacteria > Sphingopyxis)
Projected from a reference pathway through KEGG orthologs, so not all of it need apply to this organism.
Class: Metabolism > Metabolism of other amino acids

Glutathione biosynthesis, glutamate => glutathione (module M00118, complete in this genome):
Step 1: L-Glutamate => gamma-L-Glutamyl-L-cysteine. ATP + L-Glutamate + L-Cysteine <=> ADP + Orthophosphate + gamma-L-Glutamyl-L-cysteine (R00894, EC 6.3.2.2). Catalysed by glutamate---cysteine ligase: BWQ93_17600.
Step 2: gamma-L-Glutamyl-L-cysteine => Glutathione. ATP + gamma-L-Glutamyl-L-cysteine + Glycine <=> ADP + Orthophosphate + Glutathione (R00497, EC 6.3.2.3). Catalysed by glutathione synthase: BWQ93_00160.

Further reactions:
  5-Oxoproline => L-Glutamate. ATP + 5-Oxoproline + 2 H2O <=> ADP + Orthophosphate + L-Glutamate (R00251, EC 3.5.2.9). Catalysed by 5-oxoprolinase (ATP-hydrolysing): BWQ93_18605.
  NADPH + Glutathione disulfide => NADP+ + Glutathione. 2 Glutathione + NADP+ <=> Glutathione disulfide + NADPH + H+ (R00115, EC 1.8.1.7). Catalysed by glutathione reductase (NADPH): BWQ93_07405.
  Glutathione => Glutathione disulfide. Hydrogen peroxide + 2 Glutathione <=> Glutathione disulfide + 2 H2O (R00274, EC 1.11.1.9). Catalysed by glutathione peroxidase: BWQ93_07660.
  Glutathione => Cys-Gly + L-Glutamate. Glutathione + H2O <=> Cys-Gly + L-Glutamate (R00494, EC 3.4.19.13). Catalysed by gamma-glutamyltranspeptidase / glutathione hydrolase: BWQ93_18160, BWQ93_20215.
  Cys-Gly => Glycine + L-Cysteine. Cys-Gly + H2O <=> L-Cysteine + Glycine (R00899, EC 3.4.11.1, 3.4.11.2). Catalysed by leucyl aminopeptidase: BWQ93_00965, BWQ93_14465, BWQ93_20390; aminopeptidase N: BWQ93_19635.
  Glutathione + L-Amino acid => (5-L-Glutamyl)-L-amino acid + Cys-Gly. Glutathione + L-Amino acid <=> Cys-Gly + (5-L-Glutamyl)-L-amino acid (R01262, EC 2.3.2.2). Catalysed by gamma-glutamyltranspeptidase / glutathione hydrolase: BWQ93_18160, BWQ93_20215.
  RX + Glutathione => R-S-Glutathione. RX + Glutathione <=> Halide + R-S-Glutathione (R03522, EC 2.5.1.18). Catalysed by glutathione S-transferase: BWQ93_00635, BWQ93_01190, BWQ93_06315, BWQ93_07365, BWQ93_09615, BWQ93_12480, BWQ93_13005, BWQ93_16840, BWQ93_17460, BWQ93_17500, BWQ93_17530, BWQ93_18615.
  R-S-Glutathione => R-S-Cysteinylglycine + L-Glutamate. R-S-Glutathione + H2O <=> R-S-Cysteinylglycine + L-Glutamate (R03916, EC 2.3.2.2). Catalysed by gamma-glutamyltranspeptidase / glutathione hydrolase: BWQ93_18160, BWQ93_20215.
  R-S-Cysteinylglycine => S-Substituted L-cysteine + Glycine. R-S-Cysteinylglycine + H2O <=> S-Substituted L-cysteine + Glycine (R04951, EC 3.4.11.1, 3.4.11.2). Catalysed by leucyl aminopeptidase: BWQ93_00965, BWQ93_14465, BWQ93_20390; aminopeptidase N: BWQ93_19635.
  Glutathione => Glutathione disulfide. 2 Glutathione + ROOH <=> Glutathione disulfide + H2O + ROH (R12578, EC 1.11.1.27). Catalysed by glutaredoxin/glutathione-dependent peroxiredoxin: BWQ93_13140.
  NADP+ => NADPH. Isocitrate + NADP+ <=> 2-Oxoglutarate + CO2 + NADPH + H+ (R00267, EC 1.1.1.42). Catalysed by isocitrate dehydrogenase: BWQ93_10205.
  NADP+ => NADPH. beta-D-Glucose 6-phosphate + NADP+ <=> D-Glucono-1,5-lactone 6-phosphate + NADPH + H+ (R02736, EC 1.1.1.363, 1.1.1.49). Catalysed by glucose-6-phosphate 1-dehydrogenase: BWQ93_19000.
  L-Ornithine => Putrescine. L-Ornithine <=> Putrescine + CO2 (R00670, EC 4.1.1.17). Catalysed by ornithine decarboxylase: BWQ93_07545.

Modules complete in this genome:
  Glutathione biosynthesis, glutamate => glutathione (M00118)
